formaldehyde oxidation I in Escherichia coli O157:H7 str. Sakai
Subsystem of Escherichia_coli_O157:H7_str._Sakai_Metacyc (JunGeng/Microbiota-D3), a genome-scale metabolic model of Escherichia coli O157:H7 str. Sakai. It holds 3 reactions and 3 genes.

- D-glucose-6-phosphate + NADP+ → 6-phospho D-glucono-1,5-lactone + NADPH + H+ in the system. glucose-6-phosphate dehydrogenase;glucose-6-phosphate 1-dehydrogenase;NADP+-dependent glucose-6-phosphate dehydrogenase (EC 1.1.1.49), encoded by zwf [NP_310589.1].
- 6-phospho D-glucono-1,5-lactone + H2O → D-gluconate 6-phosphate + H+ in the system. 6-phosphogluconolactonase (EC 3.1.1.31), encoded by pgl [NP_308822.1].
- D-glucose-6-phosphate ⇌ beta-D-fructofuranose 6-phosphate in the system. phosphohexose isomerase;phosphoglucose isomerase;glucose-6-phosphate isomerase;Glucose-6-phosphate isomerase;glucose 6-phosphate isomerase (EC 5.3.1.9), encoded by pgi [NP_313035.1].